A KEGG organism pathway
Organism: Bacillus sp. KH172YL63 (Prokaryotes > Bacteria > Bacilli > Bacillus)
Derived from the reference map by orthology, which does not show that the pathway is active here.
Only part of this genome's gene assignments is listed here.

## Interactions and regulation (reference wiring, genes placed by orthology)
- Key: -> activation, -| inhibition, => induced expression, =| repressed expression, --- binding, -+- dissociation, ..> indirect effect, -/- lost interaction, ... state change.
- D-Methionine is linked to sfbC (relation type not given)
- Adenosine/Inosine/Uridine is linked to yufO (relation type not given)
- AI-2/D-Ribose/D-Xylose is linked to rbsC (relation type not given)

## Genes
- sfbC (KH172YL63_39190): D-methionine transport system permease protein [K02072]
- rbsC (KH172YL63_33000): ribose transport system permease protein [K10440]
- yufO (KH172YL63_15500): general nucleoside transport system ATP-binding protein [K23537]

Name of this pathway: ABC transporters - Bacillus sp. KH172YL63
KEGG pathway back02010
Class: Environmental Information Processing > Membrane transport
